One subsystem of Cellulomonas_SEED_model (itsamit/GCM), a genome-scale metabolic model of an organism or community that the file does not name: 10 reactions and 8 genes.
The model file names no subsystems; reactions are grouped by the subsystem or pathway that their identifiers have in BiGG, VMH, KEGG or MetaCyc, so a group may be only a fragment of its pathway.

1. 5-methyltetrahydrofolate:NADP+ oxidoreductase, EC 1.5.1.20
   NADP + 5-Methyltetrahydrofolate <=> NADPH + H+ + 5-10-Methylenetetrahydrofolate  (cytosol_0)
   Genes: fig|6666666.1000126.peg.3031

2. 5,10-methylenetetrahydrofolate:NADP+ oxidoreductase, EC 1.5.1.5
   NADP + 5-10-Methylenetetrahydrofolate <=> NADPH + 5-10-Methenyltetrahydrofolate  (cytosol_0)
   Genes: (fig|6666666.1000126.peg.2705 or fig|6666666.1000126.peg.1801) and (fig|6666666.1000126.peg.1801 or fig|6666666.1000126.peg.2705)

3. 5,10-Methenyltetrahydrofolate 5-hydrolase(decyclizing), EC 3.5.4.9
   H2O + 5-10-Methenyltetrahydrofolate <=> H+ + 10-Formyltetrahydrofolate  (cytosol_0)
   Genes: (fig|6666666.1000126.peg.1801 or fig|6666666.1000126.peg.2705) and (fig|6666666.1000126.peg.1801 or fig|6666666.1000126.peg.2705)

4. rxn03005, EC 2.1.2.2
   2 H+ + Tetrahydrofolate + N-Formyl-GAR <=> H2O + 5-10-Methenyltetrahydrofolate + GAR  (cytosol_0)
   Genes: fig|6666666.1000126.peg.2973

5. S Aminomethyldihydrolipoylprotein 6S tetrahydrofolate aminomethyltransferase ammonia forming, EC 2.1.2.10
   H2O + 5-10-Methenyltetrahydrofolate <=> H+ + 5-Formyltetrahydrofolate  (cytosol_0)
   Genes: fig|6666666.1000126.peg.2973

6. 5-Formyltetrahydrofolate:L-glutamate N-formiminotransferase, EC 2.1.2.5
   L-Glutamate + 5-Formyltetrahydrofolate <=> H+ + Tetrahydrofolate + N-Formyl-L-glutamate  (cytosol_0)
   Genes: fig|6666666.1000126.peg.917

7. 5,6,7,8-Tetrahydrofolate:NADP+ oxidoreductase, EC 1.5.1.3
   NADP + Tetrahydrofolate <=> NADPH + H+ + Dihydrofolate  (cytosol_0)
   Genes: fig|6666666.1000126.peg.614 or fig|6666666.1000126.peg.2536

8. Dihydrofolate:NADP+ oxidoreductase, EC 1.5.1.3
   NADP + Dihydrofolate <=> NADPH + H+ + Folate  (cytosol_0)
   Genes: fig|6666666.1000126.peg.2536 or fig|6666666.1000126.peg.614

9. 5-Formyltetrahydrofolate cyclo-ligase (ADP-forming), EC 6.3.3.2
   ATP + 5-Formyltetrahydrofolate => ADP + Phosphate + 5-10-Methenyltetrahydrofolate  (cytosol_0)
   Genes: fig|6666666.1000126.peg.3511

10. 5-methyltetrahydrofolate:NAD+ oxidoreductase, EC 1.5.1.20
   NAD + 5-Methyltetrahydrofolate <=> NADH + H+ + 5-10-Methylenetetrahydrofolate  (cytosol_0)
   Genes: fig|6666666.1000126.peg.3031

Subsystem: One carbon pool by folate